Fatty Acid Degradation in Stenotrophomonas acidaminiphila
Subsystem of KBase model GCF_001314305.1, a genome-scale metabolic model of Stenotrophomonas acidaminiphila. It holds 5 reactions and 10 genes.
The model file names no subsystems; reactions are grouped by the subsystem or pathway that their identifiers have in BiGG, VMH, KEGG or MetaCyc, so a group may be only a fragment of its pathway.

1. (S)-3-Hydroxybutanoyl-CoA:NAD+ oxidoreductase, EC 1.1.1.211, 1.1.1.35
   NAD + (S)-3-Hydroxybutyryl-CoA ⇌ NADH + H+ + Acetoacetyl-CoA  (cytosol)
   Genes: AOT14_RS06240 and AOT14_RS10020 and AOT14_RS00885 and AOT14_RS10605

2. Acetyl-CoA:acetyl-CoA C-acetyltransferase, EC 2.3.1.9
   2 Acetyl-CoA ⇌ CoA + Acetoacetyl-CoA  (cytosol)
   Genes: (AOT14_RS06400 and AOT14_RS02005 and AOT14_RS10610 and AOT14_RS02520) or (AOT14_RS06400 and AOT14_RS02005 and AOT14_RS10610 and AOT14_RS02520)

3. (S)-3-Hydroxybutanoyl-CoA 3-epimerase, EC 5.1.2.3
   (S)-3-Hydroxybutyryl-CoA ⇌ (R)-3-Hydroxybutanoyl-CoA  (cytosol)
   Genes: AOT14_RS06240

4. (S)-3-Hydroxybutanoyl-CoA hydro-lyase, EC 4.2.1.-, 4.2.1.17, 4.2.1.55
   (S)-3-Hydroxybutyryl-CoA ⇌ H2O + Crotonyl-CoA  (cytosol)
   Genes: AOT14_RS06240 and AOT14_RS12435 and AOT14_RS10605

5. Butanoyl-CoA:oxygen 2-oxidoreductase, EC 1.3.3.6, 1.3.8.1, 1.3.99.-
   Crotonyl-CoA + FADH2 → FAD + H+ + Butyryl-CoA  (cytosol)
   Genes: AOT14_RS16875